Cardiolipin Biosynthesis CL(i-15:0/17:0/19:0/i-24:0) (SMP0691490)

Organism: Rattus norvegicus
Category: Metabolite Pathway / Metabolic
Propagated by homology from SMP0237656

Summary:
Cardiolipin (CL) is an important component of the inner mitochondrial membrane where it constitutes about 20% of the total lipid composition. It is essential for the optimal function of numerous enzymes that are involved in mitochondrial energy metabolism (Wikipedia). Cardiolipin biosynthesis occurs mainly in the mitochondria, but there also exists an alternative synthesis route for CDP-diacylglycerol that takes place in the endoplasmic reticulum. This second route may supplement this pathway. All membrane-localized enzymes are coloured dark green in the image. First, dihydroxyacetone phosphate (or glycerone phosphate) from glycolysis is used by the cytosolic enzyme glycerol-3-phosphate dehydrogenase [NAD(+)] to synthesize sn-glycerol 3-phosphate. Second, the mitochondrial outer membrane enzyme glycerol-3-phosphate acyltransferase esterifies an acyl-group to the sn-1 position of sn-glycerol 3-phosphate to form 1-acyl-sn-glycerol 3-phosphate (lysophosphatidic acid or LPA). Third, the enzyme 1-acyl-sn-glycerol-3-phosphate acyltransferase converts LPA into phosphatidic acid (PA or 1,2-diacyl-sn-glycerol 3-phosphate) by esterifying an acyl-group to the sn-2 position of the glycerol backbone. PA is then transferred to the inner mitochondrial membrane to continue cardiolipin synthesis. Fourth, magnesium-dependent phosphatidate cytidylyltransferase catalyzes the conversion of PA into CDP-diacylglycerol. Fifth, CDP-diacylglycerol--glycerol-3-phosphate 3-phosphatidyltransferase synthesizes phosphatidylglycerophosphate (PGP). Sixth, phosphatidylglycerophosphatase and protein-tyrosine phosphatase dephosphorylates PGP to form phosphatidylglycerol (PG). Last, cardiolipin synthase catalyzes the synthesis of cardiolipin by transferring a phosphatidyl group from a second CDP-diacylglycerol to PG. It requires a divalent metal cation cofactor.

References:
PMID 15057822, PMID 22673903, PMID 15489334, PMID 15632090